A KEGG organism pathway
Organism: Stenotrophomonas sp. 169 (Prokaryotes > Bacteria > other Gammaproteobacteria > Stenotrophomonas)
The steps and any description are KEGG's general ones. This genome's genes are matched to them by orthology.
Only part of this genome's gene assignments is listed here.

Genes
  ligA (ICJ04_07710): NAD-dependent DNA ligase LigA [K01972; EC 6.5.1.2]
  ICJ04_07450: replicative DNA helicase [K02314; EC 5.6.2.3]
  ICJ04_01755: DNA primase [K02316; EC 2.7.7.101]
  polA (ICJ04_17450): DNA polymerase I [K02335; EC 2.7.7.7]
  dnaE (ICJ04_12655): DNA polymerase III subunit alpha [K02337; EC 2.7.7.7]
  dnaN (ICJ04_00010): DNA polymerase III subunit beta [K02338; EC 2.7.7.7]
  ICJ04_02660: DNA polymerase III subunit chi [K02339; EC 2.7.7.7]
  ICJ04_06145: DNA polymerase III subunit delta [K02340; EC 2.7.7.7]
  ICJ04_14055: DNA polymerase III subunit delta' [K02341; EC 2.7.7.7]
  dnaQ (ICJ04_14335): DNA polymerase III subunit epsilon [K02342; EC 2.7.7.7]
  dnaX (ICJ04_14160): DNA polymerase III subunit gamma\/tau [K02343; EC 2.7.7.7]
  rnhA (ICJ04_14340): ribonuclease HI [K03469; EC 3.1.26.4]
  ICJ04_12650: ribonuclease HII [K03470; EC 3.1.26.4]

The pathway described above: DNA replication - Stenotrophomonas sp. 169
KEGG pathway steq03030
Class: Genetic Information Processing > Replication and repair

A complex network of interacting proteins and enzymes is required for DNA replication. Generally, DNA replication follows a multistep enzymatic pathway. At the DNA replication fork, a DNA helicase (DnaB or MCM complex) precedes the DNA synthetic machinery and unwinds the duplex parental DNA in cooperation with the SSB or RPA. On the leading strand, replication occurs continuously in a 5 to 3 direction, whereas on the lagging strand, DNA replication occurs discontinuously by synthesis and joining of short Okazaki fragments. In prokaryotes, the leading strand replication apparatus consists of a DNA polymerase (pol III core), a sliding clamp (beta), and a clamp loader (gamma delta complex). The DNA primase (DnaG) is needed to form RNA primers. Normally, during replication of the lagging-strand DNA template, an RNA primer is removed either by an RNase H or by the 5 to 3 exonuclease activity of DNA pol I, and the DNA ligase joins the Okazaki fragments. In eukaryotes, three DNA polymerases (alpha, delta, and epsilon) have been identified. DNA primase forms a permanent complex with DNA polymerase alpha. PCNA and RFC function as a clamp and a clamp loader. FEN 1 and RNase H1 remove the RNA from the Okazaki fragments and DNA ligase I joins the DNA.
